One subsystem of bin_36_metaspades (gzampieri/coco_paper), a genome-scale metabolic model of an organism or community that the file does not name: 24 reactions and 18 genes.
The model file names no subsystems; reactions are grouped by the subsystem or pathway that their identifiers have in BiGG, VMH, KEGG or MetaCyc, so a group may be only a fragment of its pathway.

- N2-Acetyl-L-ornithine + H2O -> Acetate + Ornithine in the cytosol. Acetylornithine deacetylase (EC 3.5.1.16), encoded by bin_36_metaspades__1_105.
- Carbamoyl phosphate + Ornithine <-> L-Citrulline + H+ + Phosphate in the cytosol. Ornithine carbamoyltransferase (EC 2.1.3.3), encoded by bin_36_metaspades__3_223 or bin_36_metaspades__4_99.
- L-Aspartate + ATP + L-Citrulline -> AMP + N(omega)-(L-Arginino)succinate + H+ + Diphosphate in the cytosol. Argininosuccinate synthase (EC 6.3.4.5), encoded by bin_36_metaspades__4_114.
- N(omega)-(L-Arginino)succinate <-> L-Arginine + Fumarate in the cytosol. Argininosuccinate lyase (EC 4.3.2.1), encoded by bin_36_metaspades__2_233.
- L-Arginine + H+ -> Agmatine + CO2 in the cytosol. Arginine decarboxylase (EC 4.1.1.19), encoded by bin_36_metaspades__3_228.
- Agmatine + H2O -> Putrescine + Urea in the cytosol. Agmatinase (EC 3.5.3.11), encoded by bin_36_metaspades__3_226.
- S-Adenosylmethioninamine + Putrescine -> 5-Methylthioadenosine + H+ + Spermidine in the cytosol. Spermidine synthase (EC 2.5.1.16), encoded by bin_36_metaspades__3_227.
- 5-Methylthioadenosine + Phosphate -> Adenine + 5-Methylthio-5-deoxy-D-ribose 1-phosphate in the cytosol. 5  methylthioadenosine phosphorylase (EC 2.4.2.28), no gene assigned.
- 5-Methylthio-5-deoxy-D-ribose 1-phosphate <-> 5-Methylthio-5-deoxy-D-ribulose 1-phosphate in the cytosol. 5-methylthioribose-1-phosphate isomerase (EC 5.3.1.23), encoded by bin_36_metaspades__3_162.
- 5-Methylthio-5-deoxy-D-ribulose 1-phosphate -> H2O + 2,3-diketo-5-methylthio-1-phosphopentane in the cytosol. 5-Methylthio-5-deoxy-D-ribulose 1-phosphate dehydratase (EC 4.2.1.109), no gene assigned.
- 3 H2O + 2 NAD+ + 2,3-diketo-5-methylthio-1-phosphopentane -> Formate + 4 H+ + 2 NADH + Phosphate + 2-keto-4-methylthiobutyrate in the cytosol. 2,3-diketo-5-methylthio-1-phosphopentane degradation reaction, no gene assigned.
- L-Glutamate + 2-keto-4-methylthiobutyrate -> 2-Oxoglutarate + L-Methionine in the cytosol. 2-keto-4-methylthiobutyrate transamination (EC 2.6.1.5, 2.6.1.57), encoded by bin_36_metaspades__1_164.
- 4-Aminobutanoate + 2-Oxoglutarate -> L-Glutamate + Succinic semialdehyde in the cytosol. 4-aminobutyrate transaminase (EC 2.6.1.19), encoded by bin_36_metaspades__2_16 or bin_36_metaspades__4_49.
- Acetyl-CoA + L-Glutamate -> N-Acetyl-L-glutamate + CoA + H+ in the cytosol. N-acetylglutamate synthase (EC 2.3.1.1), no gene assigned.
- N2-Acetyl-L-ornithine + 2-Oxoglutarate <-> N-Acetyl-L-glutamate 5-semialdehyde + L-Glutamate in the cytosol. Acetylornithine transaminase (EC 2.6.1.11), no gene assigned.
- N-Acetyl-L-glutamate 5-semialdehyde + H2O -> Acetate + L-Glutamate 5-semialdehyde in the cytosol. N-acetylornithine deacetylase, encoded by bin_36_metaspades__1_105.
- L-Glutamate 5-semialdehyde -> 1-Pyrroline-5-carboxylate + H+ + H2O in the cytosol. L-glutamate 5-semialdehyde dehydratase (spontaneous), spontaneous (no gene).
- 1-Pyrroline-5-carboxylate + 2 H+ + NADPH -> NADP+ + L-Proline in the cytosol. Pyrroline-5-carboxylate reductase (EC 1.5.1.2), encoded by bin_36_metaspades__1_61.
- 1-Pyrroline-5-carboxylate + 2 H+ + NADH -> NAD+ + L-Proline in the cytosol. Pyrroline-5-carboxylate reductase(nadh) (EC 1.5.99.8), encoded by bin_36_metaspades__1_61.
- H2O + NADP+ + Succinic semialdehyde -> 2 H+ + NADPH + Succinate in the cytosol. Succinate-semialdehyde dehydrogenase (NADP) (EC 1.2.1.79), no gene assigned.
- Ornithine -> Ammonium + L-Proline in the cytosol. Ornithine cyclodeaminase (EC 4.3.1.12), encoded by bin_36_metaspades__1_259.
- S-Adenosyl-L-methionine + H+ -> S-Adenosylmethioninamine + CO2 in the cytosol. Adenosylmethionine decarboxylase (EC 4.1.1.50), encoded by bin_36_metaspades__3_225.
- H2O + L-Prolinylglycine -> Glycine + L-Proline in the cytosol. Aminopeptidase (pro-gly), encoded by bin_36_metaspades__1_110.
- 2 ATP + L-Glutamine + H2O + Bicarbonate -> 2 ADP + Carbamoyl phosphate + L-Glutamate + 2 H+ + Phosphate in the cytosol. Carbamoyl-phosphate synthase (glutamine-hydrolysing) (EC 6.3.5.5), encoded by bin_36_metaspades__4_15 or bin_36_metaspades__5_13.

Genes: bin_36_metaspades__2_16, bin_36_metaspades__4_49, bin_36_metaspades__1_105, bin_36_metaspades__3_225, bin_36_metaspades__3_226, bin_36_metaspades__1_110, bin_36_metaspades__3_228, bin_36_metaspades__2_233, bin_36_metaspades__4_114, bin_36_metaspades__4_15, bin_36_metaspades__5_13, bin_36_metaspades__3_162, bin_36_metaspades__3_223, bin_36_metaspades__4_99, bin_36_metaspades__1_259, bin_36_metaspades__1_61, bin_36_metaspades__3_227, bin_36_metaspades__1_164

Subsystem: Arginine and proline metabolism